Pathway: One carbon pool by folate - Microbulbifer sp. SH-1
KEGG pathway micl00670
Organism: Microbulbifer sp. SH-1 (Prokaryotes > Bacteria > other Gammaproteobacteria > Microbulbifer)
Genes are placed on KEGG's reference pathway by orthology. The organism may not use every step.
Only part of this genome's gene assignments is listed here.
Class: Metabolism > Metabolism of cofactors and vitamins

Reactions:
* 5,10-Methylenetetrahydrofolate <=> 5,10-Methenyltetrahydrofolate. 5,10-Methylenetetrahydrofolate + NADP+ <=> 5,10-Methenyltetrahydrofolate + NADPH (R01220, EC 1.5.1.5). Catalysed by methylenetetrahydrofolate dehydrogenase (NADP+) / methenyltetrahydrofolate cyclohydrolase: folD (GNX18_06000).
* 5,10-Methenyltetrahydrofolate <=> 10-Formyltetrahydrofolate. 5,10-Methenyltetrahydrofolate + H2O <=> 10-Formyltetrahydrofolate + H+ (R01655, EC 3.5.4.9). Catalysed by methylenetetrahydrofolate dehydrogenase (NADP+) / methenyltetrahydrofolate cyclohydrolase: folD.
* 5-Methyltetrahydrofolate <=> Tetrahydrofolate. 5-Methyltetrahydrofolate + L-Homocysteine <=> Tetrahydrofolate + L-Methionine (R00946, EC 2.1.1.13). Catalysed by 5-methyltetrahydrofolate--homocysteine methyltransferase: metH (GNX18_04200).
* Tetrahydrofolate <=> 5,10-Methylenetetrahydrofolate. [Protein]-S8-aminomethyldihydrolipoyllysine + Tetrahydrofolate <=> Dihydrolipoylprotein + 5,10-Methylenetetrahydrofolate + Ammonia (R04125, EC 2.1.2.10). Catalysed by glycine cleavage system T protein (aminomethyltransferase): gcvT (GNX18_16425).
* 5,10-Methylenetetrahydrofolate => 5-Methyltetrahydrofolate. 5-Methyltetrahydrofolate + NAD+ <=> 5,10-Methylenetetrahydrofolate + NADH + H+ (R07168, EC 1.5.1.54). Catalysed by methylenetetrahydrofolate reductase (NADH): metF (GNX18_15740).
* 5,10-Methenyltetrahydrofolate => Folinic acid. Folinic acid <=> 5,10-Methenyltetrahydrofolate + H2O (R02300, EC 2.1.2.10). Catalysed by glycine cleavage system T protein (aminomethyltransferase): gcvT.
* 5,10-Methenyltetrahydrofolate => Tetrahydrofolate. 5'-Phosphoribosylglycinamide + 5,10-Methenyltetrahydrofolate + H2O <=> 5'-Phosphoribosyl-N-formylglycinamide + Tetrahydrofolate (R04326, EC 2.1.2.2). Catalysed by phosphoribosylglycinamide formyltransferase 1: purN (GNX18_07605).
* 10-Formyltetrahydrofolate => Tetrahydrofolate. 10-Formyltetrahydrofolate + H2O <=> Formate + Tetrahydrofolate (R00944, EC 3.5.1.10). Catalysed by formyltetrahydrofolate deformylase: purU (GNX18_08805).
* 10-Formyltetrahydrofolate <=> Tetrahydrofolate. 10-Formyltetrahydrofolate + 5'-Phosphoribosylglycinamide <=> Tetrahydrofolate + 5'-Phosphoribosyl-N-formylglycinamide (R04325, EC 2.1.2.2). Catalysed by phosphoribosylglycinamide formyltransferase 1: purN.
* 10-Formyltetrahydrofolate <=> Tetrahydrofolate. 10-Formyltetrahydrofolate + 1-(5'-Phosphoribosyl)-5-amino-4-imidazolecarboxamide <=> Tetrahydrofolate + 1-(5'-Phosphoribosyl)-5-formamido-4-imidazolecarboxamide (R04560, EC 2.1.2.3). Catalysed by phosphoribosylaminoimidazolecarboxamide formyltransferase / IMP cyclohydrolase: purH (GNX18_11415).

Other genes on the map:
* gcvP (GNX18_08775): glycine cleavage system P protein (glycine dehydrogenase) [K00281; EC 1.4.4.2]
* lpdA (GNX18_01020): dihydrolipoyl dehydrogenase [K00382; EC 1.8.1.4]
* gcvH (GNX18_16430): glycine cleavage system H protein [K02437]

Modules complete in this genome:
* Glycine cleavage system (M00621)
